One subsystem of AGORA2 Staphylococcus aureus subsp aureus CM05, a genome-scale metabolic model of Staphylococcus aureus subsp aureus CM05, version 2.01: 4 reactions and 3 genes.

reaction | equation | compartment | EC | gene rule | PMID
5-aminosalicylic acid acetylation | 5-Aminosalicylic Acid (Mesalamine) [extracellular space] + Acetyl-CoA [cytosol] -> N-Acetyl-5-Aminosalicylic Acid [extracellular space] + CoA [cytosol] | several | - | 1134842.3.914_49.peg | -
Glycerone Phosphate Phosphohydrolase (Fostamatinib) | O2 [extracellular space] + R788 (Fostamatinib) [extracellular space] -> CO2 [extracellular space] + H+ [cytosol] + phosphate [cytosol] + R406 [extracellular space] | several | - | 1134842.3.694.peg | -
Cytidine Deaminase (Gemcitabine) | Gemcitabine + H2O + H+ -> 2,2-Difluorodeoxyuridine + Ammonium | cytosol | - | 1134842.3.731.peg | -
5-aminosalicylic acid acetylation | Acetyl-CoA [cytosol] + Isoniazid [extracellular space] <-> N-Acetylisoniazid [extracellular space] + CoA [cytosol] | several | - | 1134842.3.914_49.peg | -

Subsystem: Drug metabolism